# Glycerophospholipid metabolism - Corynebacterium ulcerans BR-AD22
KEGG pathway cul00564
Organism: Corynebacterium ulcerans BR-AD22 (Prokaryotes > Bacteria > Actinomycetota > Corynebacterium)
The steps and any description are KEGG's general ones. This genome's genes are matched to them by orthology.
Class: Metabolism > Lipid metabolism

## Reactions
  Phosphatidate => CDP-diacylglycerol. CTP + Phosphatidate <=> Diphosphate + CDP-diacylglycerol (R01799, EC 2.7.7.41). Catalysed by phosphatidate cytidylyltransferase: cdsA (CULC22_01416).
  sn-Glycero-3-phosphocholine => sn-Glycerol 3-phosphate + Choline. sn-Glycero-3-phosphocholine + H2O <=> Choline + sn-Glycerol 3-phosphate (R01030, EC 3.1.4.46). Catalysed by glycerophosphoryl diester phosphodiesterase: glpQ (CULC22_02200), CULC22_02223.
  sn-Glycerol 3-phosphate <=> Glycerone phosphate. sn-Glycerol 3-phosphate + NAD+ <=> Glycerone phosphate + NADH + H+ (R00842, EC 1.1.1.94). Catalysed by glycerol-3-phosphate dehydrogenase (NAD(P)+): gpsA (CULC22_00983).
  1-Acyl-sn-glycerol 3-phosphate => Phosphatidate. Phosphatidate + CoA <=> 1-Acyl-sn-glycerol 3-phosphate + Acyl-CoA (R02241, EC 2.3.1.51). Catalysed by 1-acyl-sn-glycerol-3-phosphate acyltransferase: plsC (CULC22_01534).
  sn-Glycerol 3-phosphate <=> Glycerone phosphate. sn-Glycerol 3-phosphate + NADP+ <=> Glycerone phosphate + NADPH + H+ (R00844, EC 1.1.1.94). Catalysed by glycerol-3-phosphate dehydrogenase (NAD(P)+): gpsA.
  sn-Glycerol 3-phosphate <=> Glycerone phosphate. sn-Glycerol 3-phosphate + FAD <=> Glycerone phosphate + FADH2 (R00848, EC 1.1.5.3). Catalysed by glycerol-3-phosphate dehydrogenase: glpD (CULC22_02101).
  sn-Glycero-3-phosphoethanolamine => Ethanolamine + sn-Glycerol 3-phosphate. sn-Glycero-3-phosphoethanolamine + H2O <=> Ethanolamine + sn-Glycerol 3-phosphate (R01470, EC 3.1.4.46). Catalysed by glycerophosphoryl diester phosphodiesterase: glpQ, CULC22_02223.
  CDP-diacylglycerol => Phosphatidylglycerophosphate. CDP-diacylglycerol + sn-Glycerol 3-phosphate <=> CMP + Phosphatidylglycerophosphate (R01801, EC 2.7.8.5). Catalysed by CDP-diacylglycerol---glycerol-3-phosphate 3-phosphatidyltransferase: pgsA2 (CULC22_01368).
  Phosphatidylglycerol => Cardiolipin. 2 Phosphatidylglycerol <=> Cardiolipin + Glycerol (R07390, EC 2.7.8.-). Catalysed by cardiolipin synthase A/B: cls (CULC22_02058).

## Compounds on the reference map, across all species
Acyl-CoA; Acetaldehyde; sn-Glycerol 3-phosphate; Glycerone phosphate; Choline; Phosphatidylcholine; Ethanolamine; CDP-diacylglycerol; CDP-choline; Phosphatidylglycerol; Ethanolamine phosphate; Phosphatidylethanolamine; Phosphatidate; CDP-glycerol; CDP-ethanolamine; Choline phosphate; sn-Glycerol 1-phosphate; 1,2-Diacyl-sn-glycerol; sn-Glycero-3-phosphocholine; 1-Acyl-sn-glycerol 3-phosphate; 1-Phosphatidyl-D-myo-inositol; N-Methylethanolamine phosphate; sn-Glycero-3-phosphoethanolamine; Phosphatidyl-N-methylethanolamine; Acetylcholine; Phosphatidylserine; Acylglycerone phosphate; 1-Acylglycerophosphoinositol; L-Serine-phosphoethanolamine; Phosphatidylglycerophosphate; 2-Acyl-sn-glycerol 3-phosphate; 1-Acyl-sn-glycero-3-phosphocholine; 2-Acyl-sn-glycero-3-phosphocholine; Phosphatidyl-N-dimethylethanolamine; 1-Acyl-sn-glycero-3-phosphoethanolamine; 3-(O-Geranylgeranyl)-sn-glycerol 1-phosphate; 2,3-Bis-(O-geranylgeranyl)-sn-glycerol 1-phosphate; 2-Acyl-sn-glycero-3-phosphoethanolamine; 2-Acyl-sn-glycero-3-phosphoserine; Aminoacyl-phosphatidylglycerol; Cardiolipin; Triethanolamine; Diethanolamine; Phosphodimethylethanolamine; CDP-2,3-bis-(O-geranylgeranyl)-sn-glycerol; 1-Acyl-sn-glycero-3-phosphoserine; 1-Acyl-sn-glycero-3-phosphoglycerol; Monolysocardiolipin; Diacylglycerylhomoserine; Diacylglyceryl-N,N,N-trimethylhomoserine; 2,3-Bis-(O-geranylgeranyl)-sn-glycero-1-phospho-L-serine; 2,3-Bis-(O-phytanyl)-sn-glycerol 1-phosphate
